pyruvate fermentation to ethanol II in an organism or community that the file does not name
Subsystem of GCA_023347275.1 (dienerlab/2026_strain_course), a genome-scale metabolic model of an organism or community that the file does not name. It holds 20 reactions and 3 genes.

1. pyruvate:thiamin diphosphate acetaldehydetransferase (decarboxylating), EC 2.2.1.6
   H+ + Pyruvate + TPP => CO2 + 2-Hydroxyethyl-ThPP  (cytosol)
   Genes: CP094468_1_2162 or CP094468_1_286
   KEGG R00014; MetaNetX MNXR102428

2. Ethanol:NAD+ oxidoreductase, EC 1.1.1.1
   NAD + Ethanol <=> H+ + NADH + Acetaldehyde  (cytosol)
   Genes: CP094468_1_966
   KEGG R00754; MetaNetX MNXR95725

3. Glycerol:NAD+ oxidoreductase, EC 1.1.1.1
   NAD + Glycerol <=> H+ + NADH + D-Glyceraldehyde  (cytosol)
   Genes: CP094468_1_966
   KEGG R01036; MetaNetX MNXR95709

4. Retinol:NAD+ oxidoreductase, EC 1.1.1.1
   NAD + Retinol <=> H+ + NADH + Retinal  (cytosol)
   Genes: CP094468_1_966
   KEGG R02124; MetaNetX MNXR103439

5. (R)-Mevalonate:NAD+ oxidoreductase, EC 1.1.1.1
   NADH + Mevaldate => NAD + Mevalonic acid  (cytosol)
   Genes: CP094468_1_966
   KEGG R02246; MetaNetX MNXR107403

6. Propane-1,3-diol:NAD+ 1-oxidoreductase, EC 1.1.1.1
   H+ + NADH + Propanal <=> NAD + Optal  (cytosol)
   Genes: CP094468_1_966
   KEGG R02377; MetaNetX MNXR95727

7. Phenylethylalcohol:NAD+ oxidoreductase, EC 1.1.1.1
   NAD + 2-phenylethanol <=> H+ + NADH + alpha-Tolualdehyde  (cytosol)
   Genes: CP094468_1_966
   KEGG R02611; MetaNetX MNXR95722

8. 4-Hydroxyphenylethanol:NAD+ oxidoreductase, EC 1.1.1.1
   NAD + Tyrosol <=> H+ + NADH + 4-Hydroxyphenylacetaldehyde  (cytosol)
   Genes: CP094468_1_966
   KEGG R04304; MetaNetX MNXR108795

9. rxn03282, EC 1.1.1.1
   NAD + 5beta-Cholestane-3alpha,7alpha,26-triol <=> H+ + NADH + 3alpha,7alpha-Dihydroxy-5beta-cholestan-26-al  (cytosol)
   Genes: CP094468_1_966
   KEGG R04805; MetaNetX MNXR109129

10. 3,4-Dihydroxyphenylethyleneglycol:NAD+ oxidoreductase, EC 1.1.1.1
   NAD + 3,4-Dihydroxyphenylethyleneglycol <=> H+ + NADH + 3,4-Dihydroxymandelaldehyde  (cytosol)
   Genes: CP094468_1_966
   KEGG R04880; MetaNetX MNXR94833

11. 3-Methylbutanol:NAD(P) oxidoreductase, EC 1.1.1.1
   NAD + Isoamyl alcohol <=> H+ + NADH + 3-Methylbutanal  (cytosol)
   Genes: CP094468_1_966
   MetaNetX MNXR95720

12. 1-hydroxymethylnaphthalene:NAD+ oxidoreductase, EC 1.1.1.1
   NAD + 1-Naphthalenemethanol <=> H+ + NADH + 1-Naphthaldehyde  (cytosol)
   Genes: CP094468_1_966
   KEGG R06917; MetaNetX MNXR110642

13. (2-naphthyl)methanol:NAD+ oxidoreductase, EC 1.1.1.1
   NAD + (2-Naphthyl)methanol <=> H+ + NADH + 2-Naphthaldehyde  (cytosol)
   Genes: CP094468_1_966
   KEGG R06927; MetaNetX MNXR110652

14. Trichloroethanol:NAD+ oxidoreductase, EC 1.1.1.1
   H+ + NADH + Chloral hydrate => H2O + NAD + Trichloroethanol  (cytosol)
   Genes: CP094468_1_966
   KEGG R07105; MetaNetX MNXR110813

15. alcophosphamide:NAD+ oxidoreductase, EC 1.1.1.1
   H+ + NADH + Aldophosphamide <=> NAD + Alcophosphamide  (cytosol)
   Genes: CP094468_1_966
   KEGG R08281; MetaNetX MNXR111836

16. 2-phenyl-1,3-propanediol monocarbamate:NAD+ oxidoreductase, EC 1.1.1.1
   NAD + 2-Phenyl-1,3-propanediol monocarbamate <=> H+ + NADH + 3-Carbamoyl-2-phenylpropionaldehyde  (cytosol)
   Genes: CP094468_1_966
   KEGG R08306; MetaNetX MNXR111858

17. 4-hydroxy-5-phenyltetrahydro-1,3-oxazin-2-one:NAD+ oxidoreductase, EC 1.1.1.1
   NAD + 4-Hydroxy-5-phenyltetrahydro-1,3-oxazin-2-one <=> H+ + NADH + 5-Phenyl-1,3-oxazinane-2,4-dione  (cytosol)
   Genes: CP094468_1_966
   KEGG R08310; MetaNetX MNXR111862

18. 4-Methyl-2-oxopentanoate decarboxylase, EC 4.1.1.72
   H+ + 4MOP => CO2 + 3-Methylbutanal  (cytosol)
   MetaNetX MNXR95033

19. trans-3-Chloro-2-propene-1-ol:NAD+ oxidoreductase, EC 1.1.1.1
   NAD + trans-3-Chloro-2-propene-1-ol <=> H+ + NADH + 3-Chloroallyl aldehyde  (cytosol)
   Genes: CP094468_1_966
   KEGG R05233; MetaNetX MNXR109409

20. cis-3-Chloro-2-propene-1-ol:NAD+ oxidoreductase, EC 1.1.1.1
   NAD + cis-3-Chloro-2-propene-1-ol <=> H+ + NADH + cis-3-Chloroallyl aldehyde  (cytosol)
   Genes: CP094468_1_966
   KEGG R05234; MetaNetX MNXR109410

Genes: CP094468_1_2162, CP094468_1_286, CP094468_1_966